Shigella dysenteriae Sd197_GCF_000012005.1.seed (wupeng1998/PEAR): Nicotinate and nicotinamide metabolism
Organism: Shigella dysenteriae Sd197
18 reactions and 21 genes.
The model file names no subsystems; reactions are grouped by the subsystem or pathway that their identifiers have in BiGG, VMH, KEGG or MetaCyc, so a group may be only a fragment of its pathway.

1. NAD+ phosphohydrolase (rxn00076_c0), EC 3.6.1.22, 3.6.1.9
   H2O + NAD → AMP + 2 H+ + Nicotinamide ribonucleotide  (cytosol)
   Genes: WP_000373928.1

2. Nicotinamide ribonucleotide phosphohydrolase (rxn01670_c0), EC 3.1.3.5
   H2O + Nicotinamide ribonucleotide → Phosphate + N-Ribosylnicotinamide  (cytosol)
   Genes: WP_000771787.1 or WP_024263024.1 or WP_000612524.1 or WP_005019613.1

3. N-Ribosylnicotinamide:orthophosphate ribosyltransferase (rxn01646_c0), EC 2.4.2.1
   Phosphate + N-Ribosylnicotinamide ⇌ H+ + Nicotinamide + Ribose 1-phosphate  (cytosol)
   Genes: WP_000224880.1

4. Nicotinamide amidohydrolase (rxn00938_c0), EC 3.5.1.19, 3.5.1.4
   H2O + Nicotinamide → NH3 + Niacin  (cytosol)
   Genes: WP_001135078.1

5. nicotinic acid mononucleotide pyrophosphorylase (rxn08981_c0), EC 2.4.2.11, 6.3.4.21
   H2O + ATP + PRPP + Niacin → ADP + Phosphate + PPi + H+ + Nicotinate ribonucleotide  (cytosol)
   Genes: WP_005021568.1

6. Nicotinate D-ribonucleotide phosphohydrolase (rxn02400_c0), EC 3.1.3.5
   H2O + Nicotinate ribonucleotide → Phosphate + Nicotinate D-ribonucleoside  (cytosol)
   Genes: WP_000771787.1 or WP_024263024.1 or WP_000612524.1 or WP_005019613.1 or WP_001121358.1 or WP_005019613.1 or WP_005016883.1

7. Nicotinate D-ribonucleoside:orthophosphate ribosyltransferase (rxn01647_c0), EC 2.4.2.1
   Phosphate + Nicotinate D-ribonucleoside ⇌ H+ + Niacin + Ribose 1-phosphate  (cytosol)
   Genes: WP_000224880.1

8. Nicotinate D-ribonucleotide:diphosphate phosphoribosyltransferase (rxn01265_c0), EC 2.4.2.11
   PPi + Nicotinate ribonucleotide ⇌ PRPP + Niacin  (cytosol)
   Genes: WP_005021568.1

9. Nicotinate-nucleotide:pyrophosphate phosphoribosyltransferase (carboxylating) (rxn02402_c0), EC 2.4.2.19
   H+ + PRPP + Quinolinate → CO2 + PPi + Nicotinate ribonucleotide  (cytosol)
   Genes: WP_001135150.1

10. Nicotinamide-D-ribonucleotide amidohydrolase (rxn01669_c0), EC 3.5.1.42
   H2O + Nicotinamide ribonucleotide ⇌ NH3 + Nicotinate ribonucleotide  (cytosol)
   Genes: WP_005019686.1

11. ATP:nicotinamide-nucleotide adenylyltransferase (rxn02155_c0), EC 2.7.7.1, 2.7.7.18
   ATP + Nicotinate ribonucleotide ⇌ PPi + Deamido-NAD  (cytosol)
   Genes: WP_000838887.1

12. deamido-NAD+:ammonia ligase (AMP-forming) (rxn00138_c0), EC 6.3.1.5, 6.3.5.1
   ATP + NH3 + Deamido-NAD → NAD + PPi + AMP + 2 H+  (cytosol)
   Genes: WP_000175020.1

13. ATP:N-ribosylnicotinamide 5'-phosphotransferase (rxn01671_c0), EC 2.7.1.22
   ATP + N-Ribosylnicotinamide → ADP + H+ + Nicotinamide ribonucleotide  (cytosol)
   Genes: WP_001138917.1

14. ATP:nicotinamide-nucleotide adenylyltransferase (rxn00105_c0), EC 2.7.7.1, 2.7.7.18
   ATP + Nicotinamide ribonucleotide → NAD + PPi  (cytosol)
   Genes: WP_000838887.1 or WP_001138917.1

15. NADPH:NAD+ oxidoreductase (B-specific) (rxn00083_c0), EC 1.6.1.1, 1.6.1.2, 1.6.1.3
   NAD + NADPH ⇌ NADH + NADP  (cytosol)
   Genes: pntB [WP_000014036.1] or WP_001119781.1 or WP_011378711.1 or WP_011378711.1

16. ATP:NAD+ 2'-phosphotransferase (rxn00077_c0), EC 2.7.1.23
   ATP + NAD → NADP + ADP + H+  (cytosol)
   Genes: WP_001059174.1

17. L-aspartate:oxygen oxidoreductase (rxn00338_c0), EC 1.4.3.16
   O2 + L-Aspartate → H2O2 + H+ + Iminoaspartate  (cytosol)
   Genes: WP_001094490.1

18. glycerone phosphate:iminosuccinate alkyltransferase (cyclizing) (rxn02988_c0), EC 2.5.1.72
   Glycerone-phosphate + Iminoaspartate → 2 H2O + Phosphate + Quinolinate  (cytosol)
   Genes: WP_000115269.1

Genes: WP_000115269.1, WP_000771787.1, WP_024263024.1, WP_000612524.1, WP_005019613.1, WP_001121358.1, WP_005016883.1, WP_005019686.1, WP_001135150.1, WP_001135078.1, WP_000838887.1, WP_000224880.1, WP_001138917.1, WP_005021568.1, WP_000373928.1, pntB, WP_001119781.1, WP_011378711.1, WP_001059174.1, WP_001094490.1, WP_000175020.1